Purine and Pyrimidine Biosynthesis in an organism or community that the file does not name
Subsystem of iZ_1308 (pascalaldo/bigg_models_data), a genome-scale metabolic model of an organism or community that the file does not name. It holds 25 reactions and 22 genes.
The model file names no subsystems; reactions are grouped by the subsystem or pathway that their identifiers have in BiGG, VMH, KEGG or MetaCyc, so a group may be only a fragment of its pathway.

- 5-amino-1-(5-phospho-D-ribosyl)imidazole-4-carboxylate ⇌ 5-phosphoribosyl-5-carboxyaminoimidazole in the cytosol. phosphoribosylaminoimidazole carboxylase (mutase rxn) (EC 5.4.99.18), encoded by Z0678.
- L-Aspartate + Carbamoyl phosphate → N-Carbamoyl-L-aspartate + H+ + Phosphate in the cytosol. aspartate carbamoyltransferase (EC 2.1.3.2), encoded by (Z5855 and Z5856) or Z5856.
- (S)-Dihydroorotate + H2O ⇌ N-Carbamoyl-L-aspartate + H+ in the cytosol. dihydroorotase (EC 3.5.2.3), encoded by Z1699.
- ATP + L-Glutamine + H2O + UTP → ADP + CTP + L-Glutamate + 2 H+ + Phosphate in the cytosol. CTP synthase (glutamine) (EC 6.3.4.2), encoded by Z4095.
- (S)-Dihydroorotate + Ubiquinone-8 → Orotate + Ubiquinol-8 in the cytosol. dihydoorotic acid dehydrogenase (quinone8), encoded by Z1294.
- Orotidine 5'-phosphate + Diphosphate ⇌ Orotate + 5-Phospho-alpha-D-ribose 1-diphosphate in the cytosol. orotate phosphoribosyltransferase (EC 2.4.2.10), encoded by Z5066.
- L-Glutamine + H2O + 5-Phospho-alpha-D-ribose 1-diphosphate → L-Glutamate + Diphosphate + 5-Phospho-beta-D-ribosylamine in the cytosol. glutamine phosphoribosyldiphosphate amidotransferase (EC 2.4.2.14), encoded by Z3574.
- ATP + Glycine + 5-Phospho-beta-D-ribosylamine ⇌ ADP + N1-(5-Phospho-D-ribosyl)glycinamide + H+ + Phosphate in the cytosol. phosphoribosylglycinamide synthase (EC 6.3.4.13), encoded by Z5582.
- 10-Formyltetrahydrofolate + N1-(5-Phospho-D-ribosyl)glycinamide ⇌ N2-Formyl-N1-(5-phospho-D-ribosyl)glycinamide + H+ + 5,6,7,8-Tetrahydrofolate in the cytosol. phosphoribosylglycinamide formyltransferase (EC 2.1.2.2), encoded by Z3763.
- ATP + N2-Formyl-N1-(5-phospho-D-ribosyl)glycinamide + L-Glutamine + H2O → ADP + 2-(Formamido)-N1-(5-phospho-D-ribosyl)acetamidine + L-Glutamate + H+ + Phosphate in the cytosol. phosphoribosylformylglycinamidine synthase (EC 6.3.5.3), encoded by Z3835.
- ATP + 2-(Formamido)-N1-(5-phospho-D-ribosyl)acetamidine → ADP + 5-amino-1-(5-phospho-D-ribosyl)imidazole + 2 H+ + Phosphate in the cytosol. phosphoribosylaminoimidazole synthase (EC 6.3.3.1), encoded by Z3762.
- 5-amino-1-(5-phospho-D-ribosyl)imidazole + ATP + Bicarbonate → 5-phosphoribosyl-5-carboxyaminoimidazole + ADP + H+ + Phosphate in the cytosol. phosphoribosylaminoimidazole carboxylase (EC 6.3.4.18), encoded by Z0677.
- 10-Formyltetrahydrofolate + 5-Amino-1-(5-Phospho-D-ribosyl)imidazole-4-carboxamide ⇌ 5-Formamido-1-(5-phospho-D-ribosyl)imidazole-4-carboxamide + 5,6,7,8-Tetrahydrofolate in the cytosol. phosphoribosylaminoimidazolecarboxamide formyltransferase (EC 2.1.2.3), encoded by Z5583.
- H2O + IMP ⇌ 5-Formamido-1-(5-phospho-D-ribosyl)imidazole-4-carboxamide in the cytosol. IMP cyclohydrolase (EC 2.1.2.3, 3.5.4.10), encoded by Z5583.
- ATP + Formate + N1-(5-Phospho-D-ribosyl)glycinamide → ADP + N2-Formyl-N1-(5-phospho-D-ribosyl)glycinamide + H+ + Phosphate in the cytosol. GAR transformylase-T (EC 2.1.2, 2.1.2.-), encoded by Z2901.
- (S)-Dihydroorotate + Menaquinone 8 → Menaquinol 8 + Orotate in the cytosol. dihydroorotic acid (menaquinone-8), encoded by Z1294.
- H+ + Orotidine 5'-phosphate → CO2 + UMP in the cytosol. orotidine-5'-phosphate decarboxylase (EC 4.1.1.23), encoded by Z2525.
- 5-amino-1-(5-phospho-D-ribosyl)imidazole-4-carboxylate + L-Aspartate + ATP → (S)-2-[5-Amino-1-(5-phospho-D-ribosyl)imidazole-4-carboxamido]succinate + ADP + H+ + Phosphate in the cytosol. phosphoribosylaminoimidazolesuccinocarboxamide synthase (EC 6.3.2.6), encoded by Z3735.
- (S)-2-[5-Amino-1-(5-phospho-D-ribosyl)imidazole-4-carboxamido]succinate ⇌ 5-Amino-1-(5-Phospho-D-ribosyl)imidazole-4-carboxamide + Fumarate in the cytosol. adenylosuccinate lyase (EC 4.3.2.2), encoded by Z1860.
- N6-(1,2-Dicarboxyethyl)-AMP ⇌ AMP + Fumarate in the cytosol. adenylsuccinate lyase (EC 4.3.2.2), encoded by Z1860.
- (S)-Dihydroorotate + Fumarate → Orotate + Succinate in the cytosol. Fumarate dependent DHORD (EC 1.3.98.1), no gene assigned.
- L-Aspartate + GTP + IMP → N6-(1,2-Dicarboxyethyl)-AMP + GDP + 2 H+ + Phosphate in the cytosol. adenylosuccinate synthase (EC 6.3.4.4), encoded by Z5784.
- GMP + 2 H+ + NADPH → IMP + NADP+ + Ammonium in the cytosol. GMP reductase (EC 1.7.1.7), encoded by Z0114.
- H2O + IMP + NAD+ → H+ + NADH + Xanthosine 5'-phosphate in the cytosol. IMP dehydrogenase (EC 1.1.1.205), encoded by Z3772.
- ATP + L-Glutamine + H2O + Xanthosine 5'-phosphate → AMP + L-Glutamate + GMP + 2 H+ + Diphosphate in the cytosol. GMP synthase (EC 6.3.5.2), encoded by Z3771.

Genes: Z1860, Z5784, Z5583, Z0677, Z0678, Z5855, Z5856, Z4095, Z1294, Z1699, Z3763, Z2901, Z3574, Z0114, Z3771, Z3772, Z2525, Z5066, Z5582, Z3762, Z3735, Z3835